One subsystem of 761 (emmaatlls/git_repository_emma), a genome-scale metabolic model of an organism or community that the file does not name: 272 reactions and 216 genes (part 1 of 2).
The model file names no subsystems; reactions are grouped by the subsystem or pathway that their identifiers have in BiGG, VMH, KEGG or MetaCyc, so a group may be only a fragment of its pathway.

- 1,2-Diacyl-sn-glycerol (didodecanoyl, n-C12:0) [periplasm] => 1,2-Diacyl-sn-glycerol (didodecanoyl, n-C12:0) [cytosol]. 1,2 diacylglycerol transport via flipping (periplasm to cytoplasm, n-C12:0), no gene assigned. MetaNetX MNXR94675.
- 1,2-Diacyl-sn-glycerol (ditetradecanoyl, n-C14:0) [periplasm] => 1,2-Diacyl-sn-glycerol (ditetradecanoyl, n-C14:0) [cytosol]. 1,2 diacylglycerol transport via flipping (periplasm to cytoplasm, n-C14:0), no gene assigned. MetaNetX MNXR94676.
- 1,2-Diacyl-sn-glycerol (ditetradec-7-enoyl, n-C14:1) [periplasm] => 1,2-Diacyl-sn-glycerol (ditetradec-7-enoyl, n-C14:1) [cytosol]. 1,2 diacylglycerol transport via flipping (periplasm to cytoplasm, n-C14:1), no gene assigned. MetaNetX MNXR94677.
- 1,2-Diacyl-sn-glycerol (dihexadec-9-enoyl, n-C16:1) [periplasm] => 1,2-Diacyl-sn-glycerol (dihexadec-9-enoyl, n-C16:1) [cytosol]. 1,2 diacylglycerol transport via flipping (periplasm to cytoplasm, n-C16:1), no gene assigned. MetaNetX MNXR94679.
- 1,2-Diacyl-sn-glycerol (dioctadecanoyl, n-C18:0) [periplasm] => 1,2-Diacyl-sn-glycerol (dioctadecanoyl, n-C18:0) [cytosol]. 1,2 diacylglycerol transport via flipping (periplasm to cytoplasm, n-C18:0), no gene assigned. MetaNetX MNXR94680.
- 2,5-diketo-D-gluconate [periplasm] + H+ [periplasm] => 2,5-diketo-D-gluconate [cytosol] + H+ [cytosol]. 2 5 diketo D gluconate transport via proton symport  reversible  periplasm, no gene assigned.
- 2-hexadecanoyl-sn-glycerol 3-phosphate [periplasm] => 2-hexadecanoyl-sn-glycerol 3-phosphate [cytosol]. 2-Acyl-sn-glycero-3-phosphatidate (n-C16:0) transporter via facilitated diffusion (periplasm), encoded by CMKDEE_02186. MetaNetX MNXR94746.
- 2-hexadec-9-enoyl-sn-glycerol 3-phosphate [periplasm] => 2-hexadec-9-enoyl-sn-glycerol 3-phosphate [cytosol]. 2-Acyl-sn-glycero-3-phosphatidate (n-C16:1) transporter via facilitated diffusion (periplasm), encoded by CMKDEE_02186. MetaNetX MNXR94747.
- 2-octadec-11-enoyl-sn-glycerol 3-phosphate [periplasm] => 2-octadec-11-enoyl-sn-glycerol 3-phosphate [cytosol]. 2-Acyl-sn-glycero-3-phosphatidate (n-C18:1) transporter via facilitated diffusion (periplasm), encoded by CMKDEE_02186. MetaNetX MNXR94749.
- 2-Acyl-sn-glycero-3-phosphoethanolamine (n-C12:0) [periplasm] => 2-Acyl-sn-glycero-3-phosphoethanolamine (n-C12:0) [cytosol]. 2-Acyl-sn-glycero-3-phosphoethanolamine (n-C12:0) transporter via facilitated diffusion (periplasm), encoded by CMKDEE_02186. MetaNetX MNXR94750.
- 2-Acyl-sn-glycero-3-phosphoethanolamine (n-C14:0) [periplasm] => 2-Acyl-sn-glycero-3-phosphoethanolamine (n-C14:0) [cytosol]. 2-Acyl-sn-glycero-3-phosphoethanolamine (n-C14:0) transporter via facilitated diffusion (periplasm), encoded by CMKDEE_02186. MetaNetX MNXR94751.
- 2-Acyl-sn-glycero-3-phosphoethanolamine (n-C14:1) [periplasm] => 2-Acyl-sn-glycero-3-phosphoethanolamine (n-C14:1) [cytosol]. 2-Acyl-sn-glycero-3-phosphoethanolamine (n-C14:1) transporter via facilitated diffusion (periplasm), encoded by CMKDEE_02186. MetaNetX MNXR94752.
- 2-Acyl-sn-glycero-3-phosphoethanolamine (n-C16:0) [periplasm] => 2-Acyl-sn-glycero-3-phosphoethanolamine (n-C16:0) [cytosol]. 2-Acyl-sn-glycero-3-phosphoethanolamine (n-C16:0) transporter via facilitated diffusion (periplasm), encoded by CMKDEE_00898 or CMKDEE_02186. MetaNetX MNXR94753.
- 2-Acyl-sn-glycero-3-phosphoethanolamine (n-C16:1) [periplasm] => 2-Acyl-sn-glycero-3-phosphoethanolamine (n-C16:1) [cytosol]. 2-Acyl-sn-glycero-3-phosphoethanolamine (n-C16:1) transporter via facilitated diffusion (periplasm), encoded by CMKDEE_00898 or CMKDEE_02186. MetaNetX MNXR94754.
- 2-Acyl-sn-glycero-3-phosphoethanolamine (n-C18:0) [periplasm] => 2-Acyl-sn-glycero-3-phosphoethanolamine (n-C18:0) [cytosol]. 2-Acyl-sn-glycero-3-phosphoethanolamine (n-C18:0) transporter via facilitated diffusion (periplasm), encoded by CMKDEE_00898 or CMKDEE_02186. MetaNetX MNXR94755.
- 2-Acyl-sn-glycero-3-phosphoethanolamine (n-C18:1) [periplasm] => 2-Acyl-sn-glycero-3-phosphoethanolamine (n-C18:1) [cytosol]. 2-Acyl-sn-glycero-3-phosphoethanolamine (n-C18:1) transporter via facilitated diffusion (periplasm), encoded by CMKDEE_00898 or CMKDEE_02186. MetaNetX MNXR94756.
- 2-Acyl-sn-glycero-3-phosphoglycerol (n-C12:0) [periplasm] => 2-Acyl-sn-glycero-3-phosphoglycerol (n-C12:0) [cytosol]. 2-Acyl-sn-glycero-3-phosphoglycerol (n-C12:0) transporter via facilitated diffusion (periplasm), encoded by CMKDEE_02186. MetaNetX MNXR94764.
- 2-Acyl-sn-glycero-3-phosphoglycerol (n-C14:0) [periplasm] => 2-Acyl-sn-glycero-3-phosphoglycerol (n-C14:0) [cytosol]. 2-Acyl-sn-glycero-3-phosphoglycerol (n-C14:0) transporter via facilitated diffusion (periplasm), encoded by CMKDEE_02186. MetaNetX MNXR94765.
- 2-Acyl-sn-glycero-3-phosphoglycerol (n-C14:1) [periplasm] => 2-Acyl-sn-glycero-3-phosphoglycerol (n-C14:1) [cytosol]. 2-Acyl-sn-glycero-3-phosphoglycerol (n-C14:1) transporter via facilitated diffusion (periplasm), encoded by CMKDEE_02186. MetaNetX MNXR94766.
- 2-Acyl-sn-glycero-3-phosphoglycerol (n-C16:0) [periplasm] => 2-Acyl-sn-glycero-3-phosphoglycerol (n-C16:0) [cytosol]. 2-Acyl-sn-glycero-3-phosphoglycerol (n-C16:0) transporter via facilitated diffusion (periplasm), encoded by CMKDEE_00898 or CMKDEE_02186. MetaNetX MNXR94767.
- 2-Acyl-sn-glycero-3-phosphoglycerol (n-C16:1) [periplasm] => 2-Acyl-sn-glycero-3-phosphoglycerol (n-C16:1) [cytosol]. 2-Acyl-sn-glycero-3-phosphoglycerol (n-C16:1) transporter via facilitated diffusion (periplasm), encoded by CMKDEE_00898 or CMKDEE_02186. MetaNetX MNXR94768.
- 2-Acyl-sn-glycero-3-phosphoglycerol (n-C18:0) [periplasm] => 2-Acyl-sn-glycero-3-phosphoglycerol (n-C18:0) [cytosol]. 2-Acyl-sn-glycero-3-phosphoglycerol (n-C18:0) transporter via facilitated diffusion (periplasm), encoded by CMKDEE_00898 or CMKDEE_02186. MetaNetX MNXR94769.
- 2-Acyl-sn-glycero-3-phosphoglycerol (n-C18:1) [periplasm] => 2-Acyl-sn-glycero-3-phosphoglycerol (n-C18:1) [cytosol]. 2-Acyl-sn-glycero-3-phosphoglycerol (n-C18:1) transporter via facilitated diffusion (periplasm), encoded by CMKDEE_00898 or CMKDEE_02186. MetaNetX MNXR94770.
- 2-Dehydro-D-gluconate [periplasm] + H+ [periplasm] => 2-Dehydro-D-gluconate [cytosol] + H+ [cytosol]. 2 ketogluconate transporter, no gene assigned. MetaNetX MNXR94790.
- 3-Methylbutanoic acid [periplasm] + H+ [periplasm] => 3-Methylbutanoic acid [cytosol] + H+ [cytosol]. H+/Isovalerate symport (periplasm), encoded by CMKDEE_00291 or CMKDEE_03214. MetaNetX MNXR94916.
- 3-Methylbutanoic acid [periplasm] + Sodium [periplasm] => 3-Methylbutanoic acid [cytosol] + Sodium [cytosol]. Na+/Isovalerate symport (periplasm), encoded by CMKDEE_00291 or CMKDEE_03214. MetaNetX MNXR94917.
- 3-Oxoadipate [periplasm] + H+ [periplasm] => 3-Oxoadipate [cytosol] + H+ [cytosol]. 3OXOADPt LPAREN pp RPAREN, encoded by CMKDEE_02743. MetaNetX MNXR94969.
- 3,4-Dihydroxybenzoate [periplasm] + H+ [periplasm] => 3,4-Dihydroxybenzoate [cytosol] + H+ [cytosol]. 3,4DHBZ1t LPAREN pp RPAREN, encoded by CMKDEE_00606. MetaNetX MNXR94984.
- 4-Hydroxyphenylacetate [periplasm] + H+ [periplasm] => 4-Hydroxyphenylacetate [cytosol] + H+ [cytosol]. 4 hydroxyphenylacetate transport in via proton symport periplasm, encoded by CMKDEE_00184. MetaNetX MNXR95020.
- 4 Oxopentanoate [periplasm] + Sodium [periplasm] => 4 Oxopentanoate [cytosol] + Sodium [cytosol]. 4 Oxopentanoate transport via Na symport, no gene assigned.
- 6-Hydroxynicotinate [periplasm] + H+ [periplasm] => 6-Hydroxynicotinate [cytosol] + H+ [cytosol]. 6 Hydroxy Nicotinic acid transport via proton symport  periplasm, encoded by CMKDEE_02005.
- N-Acetyl-D-glucosamine [periplasm] + Phosphoenolpyruvate [cytosol] => N-Acetyl-D-glucosamine 6-phosphate [cytosol] + Pyruvate [cytosol]. N-Acetyl-D-glucosamine transport via PEP:Pyr PTS  (periplasm), encoded by CMKDEE_04307. MetaNetX MNXR95253.
- Cis-Aconitate [periplasm] + Sodium [periplasm] => Cis-Aconitate [cytosol] + Sodium [cytosol]. Citrate transport via sodium symport  periplasm, encoded by CMKDEE_00845 and CMKDEE_04713.
- Cis-Aconitate [periplasm] => Cis-Aconitate [cytosol]. Cisaconitate transport periplasm, encoded by CMKDEE_00845 and CMKDEE_04713. MetaNetX MNXR95381.
- Acetate [periplasm] + H+ [periplasm] => Acetate [cytosol] + H+ [cytosol]. Acetate reversible transport via proton symport (periplasm), encoded by CMKDEE_00291 or CMKDEE_03214. MetaNetX MNXR95429.
- Acetate [periplasm] + Sodium [periplasm] => Acetate [cytosol] + Sodium [cytosol]. Na+/Acetate symport (periplasm), encoded by CMKDEE_00291 or CMKDEE_03214. MetaNetX MNXR95430.
- Acetate [periplasm] + 2 H+ [periplasm] => Acetate [cytosol] + 2 H+ [cytosol]. Acetate transport in via proton symport, encoded by CMKDEE_02087.
- Adenine [periplasm] + H+ [periplasm] => Adenine [cytosol] + H+ [cytosol]. Adenine transport via proton symport (reversible) (periplasm), encoded by CMKDEE_00936. Rhea 28719, 28720; MetaNetX MNXR95446.
- 2-Aminoethylphosphonate [periplasm] + ATP [cytosol] + H2O [cytosol] => 2-Aminoethylphosphonate [cytosol] + ADP [cytosol] + H+ [cytosol] + Phosphate [cytosol]. AEP transport via ABC system periplasm, encoded by (CMKDEE_00241 and CMKDEE_00244) or (CMKDEE_01973 and CMKDEE_03396) or (CMKDEE_01996 and CMKDEE_01997 and CMKDEE_01998). Rhea 32775, 32776; MetaNetX MNXR95498.
- 2-Oxoglutarate [periplasm] + H+ [periplasm] => 2-Oxoglutarate [cytosol] + H+ [cytosol]. 2-oxoglutarate reversible transport via symport (periplasm), encoded by CMKDEE_02743. Rhea 29011, 29012; MetaNetX MNXR95661.
- D-Alanyl-D-alanine [periplasm] + ATP [cytosol] + H2O [cytosol] => ADP [cytosol] + D-Alanyl-D-alanine [cytosol] + H+ [cytosol] + Phosphate [cytosol]. D-alanyl-D-alanine (DalaDala) transport via ABC system (periplasm), encoded by (CMKDEE_03858 and CMKDEE_04088) or (CMKDEE_01358 and CMKDEE_03321 and CMKDEE_04086 and CMKDEE_04090) or (CMKDEE_01356 and CMKDEE_01358 and CMKDEE_03321 and CMKDEE_04086 and CMKDEE_04253) or (CMKDEE_01358 and CMKDEE_03321 and CMKDEE_03971 and CMKDEE_04089 and CMKDEE_04253) or (CMKDEE_01358 and CMKDEE_03321 and CMKDEE_04086 and CMKDEE_04089 and CMKDEE_04253) or (CMKDEE_01358 and CMKDEE_03321 and CMKDEE_04086 and CMKDEE_04089 and CMKDEE_04254) or (CMKDEE_01358 and CMKDEE_03745 and CMKDEE_03857 and CMKDEE_04086 and CMKDEE_04255) or (CMKDEE_01358 and CMKDEE_03857 and CMKDEE_03974 and CMKDEE_04086 and CMKDEE_04255) or (CMKDEE_01358 and CMKDEE_03857 and CMKDEE_04086 and CMKDEE_04254 and CMKDEE_04255). MetaNetX MNXR95677.
- L-Alanine [periplasm] + ATP [cytosol] + H2O [cytosol] => ADP [cytosol] + L-Alanine [cytosol] + H+ [cytosol] + Phosphate [cytosol]. L-alanine transport via ABC system (periplasm), encoded by (CMKDEE_03892 and CMKDEE_04140) or (CMKDEE_01342 and CMKDEE_01343 and CMKDEE_01344 and CMKDEE_01639) or (CMKDEE_00761 and CMKDEE_01341 and CMKDEE_01342 and CMKDEE_01343 and CMKDEE_01344) or (CMKDEE_01340 and CMKDEE_01341 and CMKDEE_01342 and CMKDEE_01343 and CMKDEE_04396) or (CMKDEE_01341 and CMKDEE_01342 and CMKDEE_01343 and CMKDEE_01344 and CMKDEE_01639). MetaNetX MNXR95703.
- Ampicillin [periplasm] => Ampicillin [cytosol]. Ampicilin transport  periplasm, no gene assigned.
- L-Arginine [periplasm] + ATP [cytosol] + H2O [cytosol] => ADP [cytosol] + L-Arginine [cytosol] + H+ [cytosol] + Phosphate [cytosol]. L-arginine transport via ABC system (periplasm) (EC 3.6.3.21), encoded by CMKDEE_04687 or CMKDEE_04785 or (CMKDEE_00053 and CMKDEE_01324) or (CMKDEE_01324 and CMKDEE_04687) or (CMKDEE_04190 and CMKDEE_04191) or (CMKDEE_04233 and CMKDEE_04234) or (CMKDEE_01324 and CMKDEE_02483 and CMKDEE_04687). Rhea 29879, 29880; MetaNetX MNXR95952.
- Arsenite [cytosol] + ATP [cytosol] + H2O [cytosol] => ADP [cytosol] + Arsenite [periplasm] + H+ [cytosol] + Phosphate [cytosol]. Arsenite efflux via ATP hydrolysis (periplasm) (EC 3.6.3.16), encoded by CMKDEE_01928. Rhea 11348, 11349; MetaNetX MNXR96072.
- Arsenate [periplasm] + H+ [periplasm] => Arsenate [cytosol] + H+ [cytosol]. Arsenate reversible transport via symport (periplasm), encoded by CMKDEE_02403. MetaNetX MNXR96074.
- L-Aspartate [periplasm] + ATP [cytosol] + H2O [cytosol] => ADP [cytosol] + L-Aspartate [cytosol] + H+ [cytosol] + Phosphate [cytosol]. L-aspartate transport via ABC system (periplasm) (EC 3.6.3.21), encoded by (CMKDEE_04190 and CMKDEE_04191) or (CMKDEE_00508 and CMKDEE_03301 and CMKDEE_03302 and CMKDEE_03304) or (CMKDEE_00508 and CMKDEE_03301 and CMKDEE_04073 and CMKDEE_04076) or (CMKDEE_03301 and CMKDEE_04073 and CMKDEE_04074 and CMKDEE_04076). Rhea 29039, 29040; MetaNetX MNXR96103.
- L-Aspartate [periplasm] <=> L-Aspartate [cytosol]. L-aspartate uptake via facillitated diffusion, no gene assigned.
- L-Aspartate [periplasm] + 2 H+ [periplasm] => L-Aspartate [cytosol] + 2 H+ [cytosol]. Aspartate transport via proton symport (2 H) (periplasm), encoded by CMKDEE_02087. Rhea 29287, 29288; MetaNetX MNXR96104.
- ATP [cytosol] + H2O [cytosol] + Bicarbonate [periplasm] => ADP [cytosol] + H+ [cytosol] + Bicarbonate [cytosol] + Phosphate [cytosol]. Bicarbonate transport via ABC system (periplasm), encoded by CMKDEE_00682 and CMKDEE_04806. MetaNetX MNXR96227.
- ATP [cytosol] + Butanesulfonate [periplasm] + H2O [cytosol] => ADP [cytosol] + Butanesulfonate [cytosol] + H+ [cytosol] + Phosphate [cytosol]. Butanesulfonate transport via ABC system (periplasm), encoded by CMKDEE_03598 or (CMKDEE_00218 and CMKDEE_04804) or (CMKDEE_00854 and CMKDEE_02507) or (CMKDEE_00855 and CMKDEE_04776) or (CMKDEE_01295 and CMKDEE_03598) or (CMKDEE_02507 and CMKDEE_03597) or (CMKDEE_03597 and CMKDEE_04776) or (CMKDEE_00854 and CMKDEE_03007 and CMKDEE_03596) or (CMKDEE_01292 and CMKDEE_01294 and CMKDEE_01295) or (CMKDEE_01294 and CMKDEE_01295 and CMKDEE_03598) or (CMKDEE_01294 and CMKDEE_01295 and CMKDEE_04806). MetaNetX MNXR96350.
- Butyrate (n-C4:0) [periplasm] + H+ [periplasm] => Butyrate (n-C4:0) [cytosol] + H+ [cytosol]. Butyrate transport via proton symport, reversible (periplasm), encoded by CMKDEE_00291 or CMKDEE_03214. MetaNetX MNXR96353.
- Butyrate (n-C4:0) [periplasm] + Sodium [periplasm] => Butyrate (n-C4:0) [cytosol] + Sodium [cytosol]. Butyrate transport via sodium symport (periplasm), encoded by CMKDEE_00291 or CMKDEE_03214. MetaNetX MNXR96354.
- Benzoate [periplasm] + H+ [periplasm] => Benzoate [cytosol] + H+ [cytosol]. Benzoate transport in via proton symport (periplasm), encoded by CMKDEE_03828. MetaNetX MNXR96371.
- Benzoate [periplasm] + 2 H+ [periplasm] => Benzoate [cytosol] + 2 H+ [cytosol]. Benzoate transport in via proton symport  2H, encoded by CMKDEE_02087.
- Cadmium [cytosol] + H+ [periplasm] + Potassium [periplasm] => Cadmium [periplasm] + H+ [cytosol] + Potassium [cytosol]. Cadmium (Cd+2) transport out via proton antiport (periplasm), encoded by CMKDEE_03460 and CMKDEE_03461. MetaNetX MNXR96498.
- ATP [cytosol] + Cys Gly [periplasm] + H2O [cytosol] => ADP [cytosol] + Cys Gly [cytosol] + H+ [cytosol] + Phosphate [cytosol]. L-Cysteinylglycine (Cys-Gly) transport via ABC system (periplasm), encoded by (CMKDEE_01358 and CMKDEE_03321 and CMKDEE_04086 and CMKDEE_04090) or (CMKDEE_01356 and CMKDEE_01358 and CMKDEE_03321 and CMKDEE_04086 and CMKDEE_04253) or (CMKDEE_01358 and CMKDEE_03321 and CMKDEE_03971 and CMKDEE_04089 and CMKDEE_04253) or (CMKDEE_01358 and CMKDEE_03321 and CMKDEE_04086 and CMKDEE_04089 and CMKDEE_04253) or (CMKDEE_01358 and CMKDEE_03321 and CMKDEE_04086 and CMKDEE_04089 and CMKDEE_04254) or (CMKDEE_01358 and CMKDEE_03745 and CMKDEE_03857 and CMKDEE_04086 and CMKDEE_04255) or (CMKDEE_01358 and CMKDEE_03857 and CMKDEE_03974 and CMKDEE_04086 and CMKDEE_04255) or (CMKDEE_01358 and CMKDEE_03857 and CMKDEE_04086 and CMKDEE_04254 and CMKDEE_04255). MetaNetX MNXR96656.
- N,N'-diacetylchitobiose [periplasm] + Phosphoenolpyruvate [cytosol] => Diacetylchitobiose-6-phosphate [cytosol] + Pyruvate [cytosol]. Chitobiose transport via PEP:Pyr PTS (periplasm), encoded by CMKDEE_04307. MetaNetX MNXR138170.
- Trans-Cinnamate [cytosol] <=> Trans-Cinnamate [periplasm]. Cinnamic acid transport  diffusion  periplasm, no gene assigned.
- Citrate [periplasm] + Sodium [periplasm] => Citrate [cytosol] + Sodium [cytosol]. Citrate transport via sodium symport  periplasm, encoded by CMKDEE_00845 and CMKDEE_04713.
- Citrate [periplasm] + H+ [periplasm] => Citrate [cytosol] + H+ [cytosol]. Citrate proton symport periplasm, encoded by CMKDEE_01732 or CMKDEE_03673. Rhea 32123, 32124; MetaNetX MNXR96746.
- Citrate [periplasm] => Citrate [cytosol]. Citrate transport periplasm, encoded by CMKDEE_00845 and CMKDEE_04713. Rhea 33183, 33184; MetaNetX MNXR96756.
- Chloramphenicol [periplasm] => Chloramphenicol [cytosol]. Chloramphenicol transport via diffusion  periplasm to cytosol, no gene assigned.
- CO2 [periplasm] <=> CO2 [cytosol]. CO2 transporter via diffusion (periplasm), spontaneous (no gene). MetaNetX MNXR96810.
- Co2+ [cytosol] + H+ [periplasm] + Potassium [periplasm] => Co2+ [periplasm] + H+ [cytosol] + Potassium [cytosol]. Cobalt transport out via proton antiporter (periplasm), encoded by CMKDEE_03460 and CMKDEE_03461. MetaNetX MNXR96822.
- Creatine cytosol [periplasm] + H+ [periplasm] => Creatine cytosol [cytosol] + H+ [cytosol]. Creatine transport via proton symport  reversible  periplasm, encoded by CMKDEE_01126.
- ATP [cytosol] + L-Carnitine [periplasm] + H2O [cytosol] => ADP [cytosol] + L-Carnitine [cytosol] + H+ [cytosol] + Phosphate [cytosol]. L-carnitine transport via ABC system (periplasm), encoded by (CMKDEE_01377 and CMKDEE_01378 and CMKDEE_01380) or (CMKDEE_01378 and CMKDEE_01379 and CMKDEE_01380). Rhea 38719, 38720; MetaNetX MNXR96905.
- L-Carnitine [periplasm] + H+ [periplasm] => L-Carnitine [cytosol] + H+ [cytosol]. L-carnitine outward transport (H+ antiport), encoded by CMKDEE_02092 or CMKDEE_04460. MetaNetX MNXR96907.
- ATP [cytosol] + Copper [periplasm] + H2O [cytosol] => ADP [cytosol] + Copper [cytosol] + H+ [cytosol] + Phosphate [cytosol]. Copper transport via ABC system (periplasm) (EC 3.6.3.4), encoded by CMKDEE_01939 or CMKDEE_02908. Rhea 10376, 10377; MetaNetX MNXR96952.
- Hydrogen cyanide [periplasm] + H+ [periplasm] => Hydrogen cyanide [cytosol] + H+ [cytosol]. Cyanate transport via proton symport  periplasm, no gene assigned.
- Cyanate [periplasm] + H+ [periplasm] => Cyanate [cytosol] + H+ [cytosol]. Cyanate transport via proton symport (periplasm), no gene assigned. Rhea 29231, 29232; MetaNetX MNXR96962.
- D-Alanine [periplasm] + ATP [cytosol] + H2O [cytosol] => ADP [cytosol] + D-Alanine [cytosol] + H+ [cytosol] + Phosphate [cytosol]. D-alanine transport via ABC peptide transporter, encoded by CMKDEE_00761 and CMKDEE_04393 and CMKDEE_04394 and CMKDEE_04396.
- D Arabinose [cytosol] + H+ [periplasm] => D Arabinose [periplasm] + H+ [cytosol]. D-arabinose transport via proton antiport (periplasm), encoded by CMKDEE_00460. MetaNetX MNXR97149.
- H+ [periplasm] + D Tyrosine [periplasm] => H+ [cytosol] + D Tyrosine [cytosol]. D tyrosine reversible transport via proton symport  periplasm, no gene assigned.
- Ethanolamine [periplasm] + H+ [periplasm] => Ethanolamine [cytosol] + H+ [cytosol]. Ethanolamine transport in via proton symport, encoded by CMKDEE_01839. MetaNetX MNXR97975.
- ATP [cytosol] + Ethanesulfonate [periplasm] + H2O [cytosol] => ADP [cytosol] + Ethanesulfonate [cytosol] + H+ [cytosol] + Phosphate [cytosol]. Ethanesulfonate transport via ABC system (periplasm), encoded by CMKDEE_03598 or (CMKDEE_00218 and CMKDEE_04804) or (CMKDEE_00854 and CMKDEE_02507) or (CMKDEE_01295 and CMKDEE_03598) or (CMKDEE_00854 and CMKDEE_03007 and CMKDEE_03596) or (CMKDEE_01292 and CMKDEE_01294 and CMKDEE_01295) or (CMKDEE_01294 and CMKDEE_01295 and CMKDEE_03598) or (CMKDEE_01294 and CMKDEE_01295 and CMKDEE_04806). MetaNetX MNXR97977.
- ATP [cytosol] + CoA [cytosol] + H+ [periplasm] + Isobutyrate [periplasm] => AMP [cytosol] + H+ [cytosol] + Isobutyryl-CoA [cytosol] + Diphosphate [cytosol]. Fatty-acid--CoA ligase (isobutanoate transport via vectoral Co-A coupling), no gene assigned. MetaNetX MNXR99199.
- ATP [cytosol] + CoA [cytosol] + H+ [periplasm] + Pentanoate [periplasm] => AMP [cytosol] + H+ [cytosol] + Diphosphate [cytosol] + Pentanoyl-CoA [cytosol]. Fatty-acid--CoA ligase (pentanoate / valerate transport via vectoral Co-A coupling), encoded by CMKDEE_03227. MetaNetX MNXR99203.
- Formaldehyde [periplasm] <=> Formaldehyde [cytosol]. Formaldehyde transport via diffusion (periplasm), spontaneous (no gene). MetaNetX MNXR99238.
- ATP [cytosol] + Ferribactin Pputida KT2440 specific [cytosol] + H2O [cytosol] => ADP [cytosol] + Ferribactin Pputida KT2440 specific [periplasm] + H+ [cytosol] + Phosphate [cytosol]. Ferribactin  ABC system  cytoplasm to periplasm, encoded by CMKDEE_01862.
- Iron (Fe3+) [periplasm] + GTP [cytosol] + H2O [cytosol] => Iron (Fe3+) [cytosol] + GDP [cytosol] + H+ [cytosol] + Phosphate [cytosol]. Iron (III) transport via ABC system (GTP) (periplasm), encoded by CMKDEE_04676. MetaNetX MNXR99513.
- Enterochelin [cytosol] + H+ [periplasm] => Enterochelin [periplasm] + H+ [cytosol]. Enterochelin transport (secretion), encoded by CMKDEE_01578. Rhea 29435, 29436; MetaNetX MNXR99550.
- D-Fructose [periplasm] + Phosphoenolpyruvate [cytosol] => D-Fructose 6-phosphate [cytosol] + Pyruvate [cytosol]. Fructose transport via PEP:Pyr PTS (f6p generating) (periplasm), encoded by CMKDEE_04307. MetaNetX MNXR99662.
- D-Fructose [periplasm] + Phosphoenolpyruvate [cytosol] => D-Fructose 1-phosphate [cytosol] + Pyruvate [cytosol]. D-fructose transport via PEP:Pyr PTS (periplasm), encoded by CMKDEE_04307. MetaNetX MNXR99661.
- Fumarate [periplasm] <=> Fumarate [cytosol]. Fumarate transport via diffusion in (periplasm), no gene assigned.
- Fumarate [periplasm] + Succinate [cytosol] <=> Fumarate [cytosol] + Succinate [periplasm]. Succinate:fumarate antiporter (periplasm), no gene assigned. Rhea 29323, 29324; MetaNetX MNXR104633.
- 2 H+ [periplasm] + Succinate [periplasm] => 2 H+ [cytosol] + Succinate [cytosol]. Succinate transport via proton symport (2 H) (periplasm), encoded by CMKDEE_01770 or CMKDEE_02087. Rhea 29303, 29304; MetaNetX MNXR104620.
- Fumarate [periplasm] + 2 H+ [periplasm] => Fumarate [cytosol] + 2 H+ [cytosol]. Fumarate transport via proton symport (2 H) (periplasm), encoded by CMKDEE_02087. Rhea 29331, 29332; MetaNetX MNXR99711.
- ATP [cytosol] + Sn-Glycero-3-phosphocholine [periplasm] + H2O [cytosol] => ADP [cytosol] + Sn-Glycero-3-phosphocholine [cytosol] + H+ [cytosol] + Phosphate [cytosol]. Sn-glycerol-3-phosphocholine transport via ABC system (periplasm), encoded by CMKDEE_03246 and CMKDEE_03247 and CMKDEE_03248 and CMKDEE_03249. MetaNetX MNXR99873.
- ATP [cytosol] + Sn-Glycero-3-phosphoethanolamine [periplasm] + H2O [cytosol] => ADP [cytosol] + Sn-Glycero-3-phosphoethanolamine [cytosol] + H+ [cytosol] + Phosphate [cytosol]. Sn-glycerol-3-phosphoethanolamine transport via ABC system (periplasm), encoded by CMKDEE_03246 and CMKDEE_03247 and CMKDEE_03248 and CMKDEE_03249. MetaNetX MNXR99883.
- ATP [cytosol] + Glycerophosphoglycerol [periplasm] + H2O [cytosol] => ADP [cytosol] + Glycerophosphoglycerol [cytosol] + H+ [cytosol] + Phosphate [cytosol]. Sn-glycerol-3-phosphoglycerol transport via ABC system (periplasm), encoded by CMKDEE_03246 and CMKDEE_03247 and CMKDEE_03248 and CMKDEE_03249. MetaNetX MNXR99885.
- ATP [cytosol] + Sn-Glycero-3-phospho-1-inositol [periplasm] + H2O [cytosol] => ADP [cytosol] + Sn-Glycero-3-phospho-1-inositol [cytosol] + H+ [cytosol] + Phosphate [cytosol]. Sn-glycerol-3-phosphoethanolamine transport via ABC system (periplasm), encoded by CMKDEE_03246 and CMKDEE_03247 and CMKDEE_03248 and CMKDEE_03249. MetaNetX MNXR99887.
- ATP [cytosol] + Glycerophosphoserine [periplasm] + H2O [cytosol] => ADP [cytosol] + Glycerophosphoserine [cytosol] + H+ [cytosol] + Phosphate [cytosol]. Sn-glycerol-3-phosphoserine transport via ABC system (periplasm), encoded by CMKDEE_03246 and CMKDEE_03247 and CMKDEE_03248 and CMKDEE_03249. MetaNetX MNXR99892.
- D-Galactarate [periplasm] + H+ [periplasm] => D-Galactarate [cytosol] + H+ [cytosol]. D-galactarte transport via proton symport, reversible (periplasm), encoded by CMKDEE_01524 or CMKDEE_02498. MetaNetX MNXR99962.
- D-Galacturonate [periplasm] + H+ [periplasm] => D-Galacturonate [cytosol] + H+ [cytosol]. D-galacturonate transport via proton symport, reversible (periplasm), encoded by CMKDEE_01351 or (CMKDEE_00396 and CMKDEE_03647). MetaNetX MNXR100020.
- ATP [cytosol] + D-Galactose [periplasm] + H2O [cytosol] => ADP [cytosol] + D-Galactose [cytosol] + H+ [cytosol] + Phosphate [cytosol]. D-galactose transport via ABC system (periplasm) (EC 3.6.3.17), encoded by CMKDEE_03452 or (CMKDEE_00466 and CMKDEE_00467) or (CMKDEE_00465 and CMKDEE_00467 and CMKDEE_00468) or (CMKDEE_00465 and CMKDEE_00466 and CMKDEE_00467 and CMKDEE_00468). MetaNetX MNXR100023.
- D-Gluconate [periplasm] + H+ [periplasm] => D-Gluconate [cytosol] + H+ [cytosol]. D-gluconate transport via proton symport, reversible (periplasm), encoded by CMKDEE_03219. Rhea 28831, 28832; MetaNetX MNXR100209.
- D-Glucarate [periplasm] + H+ [periplasm] => D-Glucarate [cytosol] + H+ [cytosol]. D-glucarate transport via proton symport, reversible (periplasm), encoded by CMKDEE_01524 or CMKDEE_02498. MetaNetX MNXR100221.
- D-Glucuronate [periplasm] + H+ [periplasm] => D-Glucuronate [cytosol] + H+ [cytosol]. D-glucuronate transport via proton symport, reversible (periplasm), encoded by CMKDEE_01351 or (CMKDEE_00396 and CMKDEE_03647). Rhea 28955, 28956; MetaNetX MNXR100234.
- ATP [cytosol] + D-Glucose [periplasm] + H2O [cytosol] => ADP [cytosol] + D-Glucose [cytosol] + H+ [cytosol] + Phosphate [cytosol]. D-glucose transport via ABC system (periplasm) (EC 3.6.3.17), encoded by CMKDEE_03452 or (CMKDEE_00452 and CMKDEE_00453 and CMKDEE_00454 and CMKDEE_00455). MetaNetX MNXR100236.
- D-Glucose [periplasm] + Phosphoenolpyruvate [cytosol] => D-Glucose 6-phosphate [cytosol] + Pyruvate [cytosol]. D-glucose transport via PEP:Pyr PTS (periplasm), encoded by CMKDEE_04307. MetaNetX MNXR100237.
- ATP [cytosol] + L-Glutamine [periplasm] + H2O [cytosol] => ADP [cytosol] + L-Glutamine [cytosol] + H+ [cytosol] + Phosphate [cytosol]. L-glutamine transport via ABC system (periplasm) (EC 3.6.3.21), encoded by (CMKDEE_04233 and CMKDEE_04234) or (CMKDEE_01325 and CMKDEE_01326 and CMKDEE_04235) or (CMKDEE_01325 and CMKDEE_04190 and CMKDEE_04235). Rhea 29895, 29896; MetaNetX MNXR100258.
- ATP [cytosol] + L-Glutamate [periplasm] + H2O [cytosol] => ADP [cytosol] + L-Glutamate [cytosol] + H+ [cytosol] + Phosphate [cytosol]. L-glutamate transport via ABC system (periplasm) (EC 3.6.3.21), encoded by (CMKDEE_04190 and CMKDEE_04191) or (CMKDEE_00508 and CMKDEE_03301 and CMKDEE_03302 and CMKDEE_03304) or (CMKDEE_00508 and CMKDEE_03301 and CMKDEE_04073 and CMKDEE_04076) or (CMKDEE_03301 and CMKDEE_04073 and CMKDEE_04074 and CMKDEE_04076). Rhea 29035, 29036; MetaNetX MNXR100299.
- L-Glutamate [periplasm] + H+ [periplasm] => L-Glutamate [cytosol] + H+ [cytosol]. L-glutamate transport via proton symport, reversible (periplasm), encoded by CMKDEE_01606. MetaNetX MNXR100300.
- L-Glutamate [periplasm] + Sodium [periplasm] => L-Glutamate [cytosol] + Sodium [cytosol]. Na+/glutamate symport (periplasm), encoded by CMKDEE_01606. Rhea 29031, 29032; MetaNetX MNXR100285.
- ATP [cytosol] + Glycerol 2-phosphate [periplasm] + H2O [cytosol] => ADP [cytosol] + Glycerol 2-phosphate [cytosol] + H+ [cytosol] + Phosphate [cytosol]. Sn-Glycerol 2-phosphate transport via ABC system (periplasm), encoded by CMKDEE_03246 and CMKDEE_03247 and CMKDEE_03248 and CMKDEE_03249. Rhea 34759, 34760; MetaNetX MNXR100318.
- ATP [cytosol] + Glycerol 3-phosphate [periplasm] + H2O [cytosol] => ADP [cytosol] + Glycerol 3-phosphate [cytosol] + H+ [cytosol] + Phosphate [cytosol]. Sn-Glycerol 3-phosphate transport via ABC system (periplasm) (EC 3.6.3.20), encoded by CMKDEE_03246 and CMKDEE_03247 and CMKDEE_03248 and CMKDEE_03249. Rhea 21668, 21669; MetaNetX MNXR100320.
- (R)-Glycerate [periplasm] + H+ [periplasm] => (R)-Glycerate [cytosol] + H+ [cytosol]. D-glycerate transport via proton symport, reversible (periplasm), encoded by CMKDEE_02498. MetaNetX MNXR100322.
- Glycerol [cytosol] <=> Glycerol [periplasm]. Glycerol transport via channel (periplasm), spontaneous (no gene). Rhea 29675, 29676; MetaNetX MNXR100343.
- Glycine [cytosol] <=> Glycine [periplasm]. Glycine transport via facillitated diffusion, no gene assigned.
- Guanosine [cytosol] + H+ [periplasm] => Guanosine [periplasm] + H+ [cytosol]. Guanosine transport out via proton antiport (periplasm), encoded by CMKDEE_04168.
- ATP [cytosol] + Reduced glutathione [periplasm] + H2O [cytosol] => ADP [cytosol] + Reduced glutathione [cytosol] + H+ [cytosol] + Phosphate [cytosol]. Reduced glutathione via ABC system (periplasm), encoded by CMKDEE_02667 and CMKDEE_02668 and CMKDEE_02669 and CMKDEE_02670. Rhea 29787, 29788; MetaNetX MNXR100448.
- Guanine [periplasm] + H+ [periplasm] => Guanine [cytosol] + H+ [cytosol]. Guanine transport in via proton symport (periplasm), encoded by CMKDEE_00936. MetaNetX MNXR100466.
- H2O [periplasm] <=> H2O [cytosol]. H2O transport via diffusion (periplasm), encoded by CMKDEE_00786 (can also be spontaneous). Rhea 29667, 29668; MetaNetX MNXR98641.
- Hydrogen [periplasm] <=> Hydrogen [cytosol]. Hydrogen transport diffusion (periplasm), spontaneous (no gene). MetaNetX MNXR100495.
- Mercury charged 2 [periplasm] => Mercury charged 2 [cytosol]. Mercury  Hg2  transport via diffusion  periplasm to cytoplasm, no gene assigned.
- ATP [cytosol] + H2O [cytosol] + L-Histidine [periplasm] => ADP [cytosol] + H+ [cytosol] + L-Histidine [cytosol] + Phosphate [cytosol]. L-histidine transport via ABC system (periplasm) (EC 3.6.3.21), encoded by CMKDEE_04785 or (CMKDEE_01324 and CMKDEE_04785) or (CMKDEE_03892 and CMKDEE_04140) or (CMKDEE_04190 and CMKDEE_04191). Rhea 29891, 29892; MetaNetX MNXR100644.
- H+ [periplasm] + L-Histidine [periplasm] => H+ [cytosol] + L-Histidine [cytosol]. L-histidine reversible transport via proton symport (periplasm), encoded by CMKDEE_03542. Rhea 37047, 37048; MetaNetX MNXR100645.
- ATP [cytosol] + H2O [cytosol] + Potassium [periplasm] => ADP [cytosol] + H+ [periplasm] + Potassium [cytosol] + Phosphate [cytosol]. H+/K+ gastric/non-gastric P-ATPase and ABC ATPase (periplasm) (EC 3.6.3.10, 3.6.3.12), encoded by CMKDEE_03015. Rhea 16777, 16778; MetaNetX MNXR100657.
- H+ [periplasm] + L-Homoserine [cytosol] => H+ [cytosol] + L-Homoserine [periplasm]. L-homoserineserine efflux via proton symport, encoded by CMKDEE_02273. Rhea 29003, 29004; MetaNetX MNXR100676.
- H+ [periplasm] + Hypoxanthine [periplasm] => H+ [cytosol] + Hypoxanthine [cytosol]. Hypoxanthine transport in via proton symport (periplasm), encoded by CMKDEE_00936. MetaNetX MNXR100748.
- Isocitrate [periplasm] + Sodium [periplasm] => Isocitrate [cytosol] + Sodium [cytosol]. Citrate transport via sodium symport  periplasm, encoded by CMKDEE_00845 and CMKDEE_04713.
- H+ [periplasm] + Isocitrate [periplasm] => H+ [cytosol] + Isocitrate [cytosol]. Isocitrate transport in via proton symport, encoded by CMKDEE_03673. MetaNetX MNXR100787.
- Isocitrate [periplasm] => Isocitrate [cytosol]. Isocitrate transport periplasm, encoded by CMKDEE_00845 and CMKDEE_04713. MetaNetX MNXR100788.
- ATP [cytosol] + H2O [cytosol] + L-Isoleucine [periplasm] => ADP [cytosol] + H+ [cytosol] + L-Isoleucine [cytosol] + Phosphate [cytosol]. L-isoleucine transport via ABC system (periplasm), encoded by (CMKDEE_04190 and CMKDEE_04191) or (CMKDEE_00761 and CMKDEE_04393 and CMKDEE_04394 and CMKDEE_04396) or (CMKDEE_01342 and CMKDEE_01343 and CMKDEE_01344 and CMKDEE_01639) or (CMKDEE_00761 and CMKDEE_01341 and CMKDEE_01342 and CMKDEE_01343 and CMKDEE_01344) or (CMKDEE_00957 and CMKDEE_02563 and CMKDEE_02567 and CMKDEE_02627 and CMKDEE_02628) or (CMKDEE_01340 and CMKDEE_01341 and CMKDEE_01342 and CMKDEE_01343 and CMKDEE_04396) or (CMKDEE_01341 and CMKDEE_01342 and CMKDEE_01343 and CMKDEE_01344 and CMKDEE_01639). Rhea 29819, 29820; MetaNetX MNXR100821.
- H+ [periplasm] + Indole [periplasm] => H+ [cytosol] + Indole [cytosol]. Indole transport via proton symport, irreversible (periplasm), encoded by CMKDEE_03466 or CMKDEE_03467 or (CMKDEE_03464 and CMKDEE_03466) or (CMKDEE_03466 and CMKDEE_03467) or (CMKDEE_03464 and CMKDEE_03466 and CMKDEE_03467). Rhea 29227, 29228; MetaNetX MNXR100835.
- H+ [periplasm] + Inosine [cytosol] => H+ [cytosol] + Inosine [periplasm]. Inosine transport out via proton antiport (perisplasm), encoded by CMKDEE_04168.
- ATP [cytosol] + H2O [cytosol] + Isethionic acid [periplasm] => ADP [cytosol] + H+ [cytosol] + Isethionic acid [cytosol] + Phosphate [cytosol]. Isethionate transport via ABC system (periplasm), encoded by CMKDEE_03598 or (CMKDEE_00218 and CMKDEE_04804) or (CMKDEE_00854 and CMKDEE_02507) or (CMKDEE_00855 and CMKDEE_04776) or (CMKDEE_01295 and CMKDEE_03598) or (CMKDEE_02507 and CMKDEE_03597) or (CMKDEE_03597 and CMKDEE_04776) or (CMKDEE_00854 and CMKDEE_03007 and CMKDEE_03596) or (CMKDEE_01292 and CMKDEE_01294 and CMKDEE_01295) or (CMKDEE_01294 and CMKDEE_01295 and CMKDEE_03598) or (CMKDEE_01294 and CMKDEE_01295 and CMKDEE_04806). MetaNetX MNXR100880.
- ATP [cytosol] + H2O [cytosol] + KDO(2)-lipid IV(A) [cytosol] => ADP [cytosol] + H+ [cytosol] + KDO(2)-lipid IV(A) [periplasm] + Phosphate [cytosol]. KDO(2)-lipid IV A transport via ABC system (periplasm), encoded by CMKDEE_00491 or CMKDEE_02162. Rhea 35247, 35248; MetaNetX MNXR100899.
- H+ [periplasm] + Lactose [cytosol] => H+ [cytosol] + Lactose [periplasm]. Lactose transport via proton aniport (periplasm), encoded by CMKDEE_00460. Rhea 28863, 28864; MetaNetX MNXR101026.
- L-Cysteate [periplasm] + ATP [cytosol] + H2O [cytosol] => L-Cysteate [cytosol] + ADP [cytosol] + H+ [cytosol] + Phosphate [cytosol]. L-cysteate transport via ABC system (periplasm), encoded by (CMKDEE_00854 and CMKDEE_02507) or (CMKDEE_00854 and CMKDEE_03007 and CMKDEE_03596). MetaNetX MNXR101033.
- 2 H+ [periplasm] + D-Malate [periplasm] => 2 H+ [cytosol] + D-Malate [cytosol]. D-Malate transport via proton symport (2 H) (periplasm), encoded by CMKDEE_02087. Rhea 28715, 28716; MetaNetX MNXR101340.
- ATP [cytosol] + H2O [cytosol] + Maltohexaose [periplasm] => ADP [cytosol] + H+ [cytosol] + Maltohexaose [cytosol] + Phosphate [cytosol]. Maltohexaose transport via ABC system (periplasm), encoded by CMKDEE_03533. MetaNetX MNXR101353.
- ATP [cytosol] + H2O [cytosol] + Maltose [periplasm] => ADP [cytosol] + H+ [cytosol] + Maltose [cytosol] + Phosphate [cytosol]. Maltose transport via ABC system (periplasm) (EC 3.6.3.19), encoded by CMKDEE_03533. Rhea 22132, 22133; MetaNetX MNXR101362.
- Maltose [periplasm] + Phosphoenolpyruvate [cytosol] => Maltose 6'-phosphate [cytosol] + Pyruvate [cytosol]. Maltose transport via PEP:Pyr PTS (periplasm), encoded by CMKDEE_04307. MetaNetX MNXR101363.
- 2 H+ [periplasm] + L-Malate [periplasm] => 2 H+ [cytosol] + L-Malate [cytosol]. Malate transport via proton symport (2 H) (periplasm), encoded by CMKDEE_01770 or CMKDEE_02087. Rhea 29339, 29340; MetaNetX MNXR101370.
- D-Mannose [periplasm] + Phosphoenolpyruvate [cytosol] => D-Mannose 6-phosphate [cytosol] + Pyruvate [cytosol]. D-mannose transport via PEP:Pyr PTS (periplasm), encoded by CMKDEE_04307. MetaNetX MNXR101401.
- H+ [periplasm] + Melibiose [cytosol] => H+ [cytosol] + Melibiose [periplasm]. Melibiose transport in via antiport (periplasm), encoded by CMKDEE_00460. MetaNetX MNXR138588.
- Methanol [periplasm] <=> Methanol [cytosol]. Methanol reversible transport via diffusion (periplasm), spontaneous (no gene). Rhea 34871, 34872; MetaNetX MNXR101464.
- ATP [cytosol] + H2O [cytosol] + D-Methionine [periplasm] => ADP [cytosol] + H+ [cytosol] + D-Methionine [cytosol] + Phosphate [cytosol]. D-methionine transport via ABC system (periplasm), encoded by CMKDEE_03076 or (CMKDEE_03076 and CMKDEE_03078) or (CMKDEE_00036 and CMKDEE_03077 and CMKDEE_04474) or (CMKDEE_02240 and CMKDEE_02241 and CMKDEE_02242). Rhea 29767, 29768; MetaNetX MNXR101472.

Subsystem: Transport, Inner Membrane